Reactions with no subsystem in an organism or community that the file does not name (part 1 of 2)
Subsystem of ArabidopsisCoreModel (emilpaulitz/PCM), a genome-scale metabolic model of an organism or community that the file does not name. It holds 245 reactions and 249 genes.

reaction | equation | compartment | EC | gene rule | PMID
Mal dehydrogenase | NAD+ + Malate => Pyruvate + CO2 + NADH | mitochondrion | 1.1.1.37 | NAD-ME1 | -
Asp aminotransferase | Oxaloacetate + L-Alanine <=> Pyruvate + L-Aspartate | mitochondrion | 2.6.1.1 | ASP1 or ASP5 | -
Ubiquinol oxidase 1a | 2 Ubiquinol + O2 => 2 H2O + 2 Ubiquinone | mitochondrion | 1.10.3.11 | AOX1A or AOX1B or AOX1C or AOX2 or AOX3 | -
Asp aminotransferase | Oxaloacetate + L-Alanine <=> Pyruvate + L-Aspartate | cytosol | 2.6.1.1 | ACS12 or ACS10 or ASP4 or ASP2 or ASP3 or PAT | -
Asp aminotransferase | Oxaloacetate + L-Alanine <=> Pyruvate + L-Aspartate | peroxisome | 2.6.1.1 | ASP3 | -
NADH dehydrogenase | H+ + NADH + Ubiquinone => NAD+ + Ubiquinol | mitochondrion | 1.6.5.9 | NDA1 or NDA2 or NDB1 or NDB2 or NDB3 or NDB4 or NDC1 | -
NADH dehydrogenase | H+ + Ubiquinone + NADPH => Ubiquinol + NADP+ | mitochondrion | 1.6.5.9 | NDA1 or NDA2 or NDB1 or NDB2 or NDB3 or NDB4 or NDC1 | -
isocitrate lyase | Isocitrate => Glyoxylate + Succinate | peroxisome | 4.1.3.1 | ICL | -
phosphoglycerate dehydrogenase | (R)-3-phosphoglycerate + NAD+ => H+ + NADH + 3-Phosphonooxypyruvate | chloroplast | 1.1.1.95 | sll1908 | -
phosphoserine aminotransferase | L-Glutamate + 3-Phosphonooxypyruvate <=> 2-Oxoglutarate + O-Phospho-L-serine | chloroplast | 2.6.1.52 | sll1559 | -
2-Oxoglutarate carboxylyase | H+ + 2-Oxoglutarate => CO2 + Succinate semialdehyde | chloroplast | 4.1.1.71 | sll1981 | -
saccharopine dehydrogenase (NAD) | H2O + NAD+ + N6-(L-1,3-Dicarboxypropyl)-L-lysine <=> H+ + 2-Oxoglutarate + L-Lysine + NADH | chloroplast | 1.5.1.7 | slr0049 | -
O-Phospho-4-hydroxy-L-threonine aminotransferase | 2-Oxoglutarate + O-Phospho-4-hydroxy-L-threonine <=> L-Glutamate + 2-Oxo-3-hydroxy-4-phosphobutanoate | chloroplast | 2.6.1.52 | - | -
Autotrophic Biomass Growth | 48.7499 H2O [chloroplast] + 53.4862 ATP [chloroplast] + 0.0017867 NAD+ [chloroplast] + 0.00022333 5,6,7,8-Tetrahydrofolate [chloroplast] + 0.01136 Ammonia [chloroplast] + 0.003787 Sulfate [chloroplast] + 0.27871 L-Glutamate [chloroplast] + 0.39075 L-Alanine [chloroplast] + 0.25602 L-Glutamine [chloroplast] + 0.23149 L-Aspartate [chloroplast] + 0.23195 L-Arginine [chloroplast] + 0.26713 L-Serine [chloroplast] + 0.045834 L-Cysteine [chloroplast] + 0.33982 Glycine [chloroplast] + 0.085649 L-Histidine [chloroplast] + 0.25278 L-Threonine [chloroplast] + 0.28889 L-Isoleucine [chloroplast] + 0.52501 L-Leucine [chloroplast] + 0.1926 L-Lysine [chloroplast] + 0.18473 L-Phenylalanine [chloroplast] + 0.071297 L-Tryptophan [chloroplast] + 0.13426 L-Tyrosine [chloroplast] + 0.31019 L-Valine [chloroplast] + 0.18658 L-Asparagine [chloroplast] + 0.090279 L-Methionine [chloroplast] + 0.23611 L-Proline [chloroplast] + 0.003787 Sodium [chloroplast] + 4.4667e-05 NADH [chloroplast] + 0.00011167 NADP+ [chloroplast] + 0.000335 NADPH [chloroplast] + 0.13259 GTP [chloroplast] + 0.000279 Acetyl-CoA [chloroplast] + 3.1267e-05 Malonyl-CoA [chloroplast] + 0.0001675 CoA [chloroplast] + 0.00022333 Riboflavin [chloroplast] + 0.000223 Chorismate [chloroplast] + 0.000223 S-Adenosyl-L-methionine [chloroplast] + 0.000223 Cobamide coenzyme [chloroplast] + 0.03327 Putrescine [chloroplast] + 0.000223 10-Formyltetrahydrofolate [chloroplast] + 0.0034222 beta-Carotene [chloroplast] + 0.0029056 Zeaxanthin [chloroplast] + 0.0025182 Echinenone [chloroplast] + 0.004512 Calcium cation [chloroplast] + 0.021191 Chlorophyll a [chloroplast] + 0.0030293 Cobalt ion [chloroplast] + 0.1241 CTP [chloroplast] + 0.13735 UTP [chloroplast] + 0.003008 Copper [chloroplast] + 0.024022 dCTP [chloroplast] + 0.020767 Digalactosyl-diacylglycerol(n-C16) [chloroplast] + 0.030329 1,2-Diacyl-3-beta-D-galactosyl-sn-glycerol (n-C16) [chloroplast] + 0.0015338 Digalactosyl-diacylglycerol(n-C16_1) [chloroplast] + 0.0017653 1,2-Diacyl-3-beta-D-galactosyl-sn-glycerol (n-C16_1) [chloroplast] + 0.0003552 Digalactosyl-diacylglycerol(n-C18_0) [chloroplast] + 7.8137e-05 1,2-Diacyl-3-beta-D-galactosyl-sn-glycerol (n-C18_0) [chloroplast] + 0.00046418 Digalactosyl-diacylglycerol(n-C18_1) [chloroplast] + 0.00072349 1,2-Diacyl-3-beta-D-galactosyl-sn-glycerol (n-C18_1) [chloroplast] + 0.00046418 Digalactosyl-diacylglycerol(n-C18_1) [chloroplast] + 0.00072349 1,2-Diacyl-3-beta-D-galactosyl-sn-glycerol (n-C18_1) [chloroplast] + 0.0053017 Digalactosyl-diacylglycerol(n-C18_2) [chloroplast] + 0.0096572 1,2-Diacyl-3-beta-D-galactosyl-sn-glycerol (n-C18_2) [chloroplast] + 0.011532 Digalactosyl-diacylglycerol(n-C18_3) [chloroplast] + 0.014397 1,2-Diacyl-3-beta-D-galactosyl-sn-glycerol (n-C18_3) [chloroplast] + 0.00015136 Digalactosyl-diacylglycerol(n-C18_3) [chloroplast] + 7.2349e-05 1,2-Diacyl-3-beta-D-galactosyl-sn-glycerol (n-C18_3) [chloroplast] + 0.00062563 Digalactosyl-diacylglycerol(n-C18_4) [chloroplast] + 0.00043409 1,2-Diacyl-3-beta-D-galactosyl-sn-glycerol (n-C18_4) [chloroplast] + 0.0016444 Phylloquinone [chloroplast] + 0.000223 5-Methyltetrahydrofolate [chloroplast] + 0.00026324 alpha-Tocopherol [chloroplast] + 1.4478e-05 beta-Tocopherol [chloroplast] + 0.026311 dATP [chloroplast] + 0.024092 dGTP [chloroplast] + 0.00022376 delta-Tocopherol [chloroplast] + 0.026402 dTTP [chloroplast] + 0.025228 Peptidogl [periplasm] + 0.0002233 FAD [chloroplast] + 0.006816 Fe2+ [chloroplast] + 0.006816 Fe3+ [chloroplast] + 0.0016142 gamma-Carotene [chloroplast] + 0.21031 Glycogen [chloroplast] + 0.000223 Glutathione [chloroplast] + 1.4478e-05 gamma-Tocopherol [chloroplast] + 0.000223 Heme A [chloroplast] + 0.000223 Heme O [chloroplast] + 0.1692 Potassium cation [chloroplast] + 0.025228 Lipid A disaccharide [chloroplast] + 0.0075733 Magnesium cation [chloroplast] + 0.0002233 5,10-Methylenetetrahydrofolate [chloroplast] + 0.003029 Manganese [chloroplast] + 0.0030293 Molybdate [chloroplast] + 0.0079965 Phosphatidylglycerol (dihexadecanoyl, n-C16_0) [chloroplast] + 0.00013632 Phosphatidylglycerol (dihexadec-9-enoyl, n-C16_1) [chloroplast] + 0.00027416 Phosphatidylglycerol (dioctadecanoyl, n-C18_0) [chloroplast] + 0.00051025 Phosphatidylglycerol (dioctadec-9-enoyl, n-C18_1) [chloroplast] + 0.00051025 Phosphatidylglycerol (dioctadec-enoyl, n-C18_1) [chloroplast] + 0.0051823 Phosphatidylglycerol (dioctadec-9-12-dienoyl, n-C18_2) [chloroplast] + 1e-06 Phosphatidylglycerol (dioctadec-6-9-12-trienoyl, n-C18_3) [chloroplast] + 0.0012947 Phosphatidylglycerol (dioctadec-9-12-15-trienoyl, n-C18_3) [chloroplast] + 1e-06 Phosphatidylglycerol (dioctadec-6-9-12-15-tetraenoyl, n-C18_4) [chloroplast] + 0.00022333 Heme [chloroplast] + 0.0067443 Spermidine [chloroplast] + 0.023887 Sulfoquinovosyldiacylglycerol (n-C16_0) [chloroplast] + 0.0027596 Sulfoquinovosyldiacylglycerol (n-C16_1) [chloroplast] + 0.00052434 Sulfoquinovosyldiacylglycerol (n-C18_0) [chloroplast] + 0.0030684 Sulfoquinovosyldiacylglycerol (n-C18_1) [chloroplast] + 0.0030684 Sulfoquinovosyldiacylglycerol (n-C18_1) [chloroplast] + 0.0081564 Sulfoquinovosyldiacylglycerol (n-C18_2) [chloroplast] + 0.00025246 Sulfoquinovosyldiacylglycerol (n-C18_3) [chloroplast] + 0.00034956 Sulfoquinovosyldiacylglycerol (n-C18_3) [chloroplast] + 1e-06 Sulfoquinovosyldiacylglycerol (n-C18_4) [chloroplast] + 9.8267e-05 Succinyl-CoA [chloroplast] + 5.353e-05 di-trans,poly-cis-Undecaprenyl diphosphate [chloroplast] + 0.003008 Zinc cation [chloroplast] => 53.35 H+ [chloroplast] + 53.35 ADP [chloroplast] + 53.3462 Orthophosphate [chloroplast] + 0.63107 Diphosphate [chloroplast] + Biomass [chloroplast] | several | - | - | -
Heterotrophic Biomass Growth | 34.6099 H2O [chloroplast] + 39.3462 ATP [chloroplast] + 0.0017867 NAD+ [chloroplast] + 0.00022333 5,6,7,8-Tetrahydrofolate [chloroplast] + 0.01136 Ammonia [chloroplast] + 0.003787 Sulfate [chloroplast] + 0.27871 L-Glutamate [chloroplast] + 0.39075 L-Alanine [chloroplast] + 0.25602 L-Glutamine [chloroplast] + 0.23149 L-Aspartate [chloroplast] + 0.23195 L-Arginine [chloroplast] + 0.26713 L-Serine [chloroplast] + 0.045834 L-Cysteine [chloroplast] + 0.33982 Glycine [chloroplast] + 0.085649 L-Histidine [chloroplast] + 0.25278 L-Threonine [chloroplast] + 0.28889 L-Isoleucine [chloroplast] + 0.52501 L-Leucine [chloroplast] + 0.1926 L-Lysine [chloroplast] + 0.18473 L-Phenylalanine [chloroplast] + 0.071297 L-Tryptophan [chloroplast] + 0.13426 L-Tyrosine [chloroplast] + 0.31019 L-Valine [chloroplast] + 0.18658 L-Asparagine [chloroplast] + 0.090279 L-Methionine [chloroplast] + 0.23611 L-Proline [chloroplast] + 0.003787 Sodium [chloroplast] + 4.4667e-05 NADH [chloroplast] + 0.00011167 NADP+ [chloroplast] + 0.000335 NADPH [chloroplast] + 0.13259 GTP [chloroplast] + 0.000279 Acetyl-CoA [chloroplast] + 3.1267e-05 Malonyl-CoA [chloroplast] + 0.0001675 CoA [chloroplast] + 0.00022333 Riboflavin [chloroplast] + 0.000223 Chorismate [chloroplast] + 0.000223 S-Adenosyl-L-methionine [chloroplast] + 0.000223 Cobamide coenzyme [chloroplast] + 0.03327 Putrescine [chloroplast] + 0.000223 10-Formyltetrahydrofolate [chloroplast] + 0.0034222 beta-Carotene [chloroplast] + 0.0029056 Zeaxanthin [chloroplast] + 0.0025182 Echinenone [chloroplast] + 0.004512 Calcium cation [chloroplast] + 0.021191 Chlorophyll a [chloroplast] + 0.0030293 Cobalt ion [chloroplast] + 0.1241 CTP [chloroplast] + 0.13735 UTP [chloroplast] + 0.003008 Copper [chloroplast] + 0.024022 dCTP [chloroplast] + 0.020767 Digalactosyl-diacylglycerol(n-C16) [chloroplast] + 0.030329 1,2-Diacyl-3-beta-D-galactosyl-sn-glycerol (n-C16) [chloroplast] + 0.0015338 Digalactosyl-diacylglycerol(n-C16_1) [chloroplast] + 0.0017653 1,2-Diacyl-3-beta-D-galactosyl-sn-glycerol (n-C16_1) [chloroplast] + 0.0003552 Digalactosyl-diacylglycerol(n-C18_0) [chloroplast] + 7.8137e-05 1,2-Diacyl-3-beta-D-galactosyl-sn-glycerol (n-C18_0) [chloroplast] + 0.00046418 Digalactosyl-diacylglycerol(n-C18_1) [chloroplast] + 0.00072349 1,2-Diacyl-3-beta-D-galactosyl-sn-glycerol (n-C18_1) [chloroplast] + 0.00046418 Digalactosyl-diacylglycerol(n-C18_1) [chloroplast] + 0.00072349 1,2-Diacyl-3-beta-D-galactosyl-sn-glycerol (n-C18_1) [chloroplast] + 0.0053017 Digalactosyl-diacylglycerol(n-C18_2) [chloroplast] + 0.0096572 1,2-Diacyl-3-beta-D-galactosyl-sn-glycerol (n-C18_2) [chloroplast] + 0.011532 Digalactosyl-diacylglycerol(n-C18_3) [chloroplast] + 0.014397 1,2-Diacyl-3-beta-D-galactosyl-sn-glycerol (n-C18_3) [chloroplast] + 0.00015136 Digalactosyl-diacylglycerol(n-C18_3) [chloroplast] + 7.2349e-05 1,2-Diacyl-3-beta-D-galactosyl-sn-glycerol (n-C18_3) [chloroplast] + 0.00062563 Digalactosyl-diacylglycerol(n-C18_4) [chloroplast] + 0.00043409 1,2-Diacyl-3-beta-D-galactosyl-sn-glycerol (n-C18_4) [chloroplast] + 0.0016444 Phylloquinone [chloroplast] + 0.000223 5-Methyltetrahydrofolate [chloroplast] + 0.00026324 alpha-Tocopherol [chloroplast] + 1.4478e-05 beta-Tocopherol [chloroplast] + 0.026311 dATP [chloroplast] + 0.024092 dGTP [chloroplast] + 0.00022376 delta-Tocopherol [chloroplast] + 0.026402 dTTP [chloroplast] + 0.025228 Peptidogl [periplasm] + 0.0002233 FAD [chloroplast] + 0.006816 Fe2+ [chloroplast] + 0.006816 Fe3+ [chloroplast] + 0.0016142 gamma-Carotene [chloroplast] + 0.000223 Glutathione [chloroplast] + 1.4478e-05 gamma-Tocopherol [chloroplast] + 0.000223 Heme A [chloroplast] + 0.000223 Heme O [chloroplast] + 0.1692 Potassium cation [chloroplast] + 0.025228 Lipid A disaccharide [chloroplast] + 0.0075733 Magnesium cation [chloroplast] + 0.0002233 5,10-Methylenetetrahydrofolate [chloroplast] + 0.003029 Manganese [chloroplast] + 0.0030293 Molybdate [chloroplast] + 0.0079965 Phosphatidylglycerol (dihexadecanoyl, n-C16_0) [chloroplast] + 0.00013632 Phosphatidylglycerol (dihexadec-9-enoyl, n-C16_1) [chloroplast] + 0.00027416 Phosphatidylglycerol (dioctadecanoyl, n-C18_0) [chloroplast] + 0.00051025 Phosphatidylglycerol (dioctadec-9-enoyl, n-C18_1) [chloroplast] + 0.00051025 Phosphatidylglycerol (dioctadec-enoyl, n-C18_1) [chloroplast] + 0.0051823 Phosphatidylglycerol (dioctadec-9-12-dienoyl, n-C18_2) [chloroplast] + 1e-06 Phosphatidylglycerol (dioctadec-6-9-12-trienoyl, n-C18_3) [chloroplast] + 0.0012947 Phosphatidylglycerol (dioctadec-9-12-15-trienoyl, n-C18_3) [chloroplast] + 1e-06 Phosphatidylglycerol (dioctadec-6-9-12-15-tetraenoyl, n-C18_4) [chloroplast] + 0.00022333 Heme [chloroplast] + 0.0067443 Spermidine [chloroplast] + 0.023887 Sulfoquinovosyldiacylglycerol (n-C16_0) [chloroplast] + 0.0027596 Sulfoquinovosyldiacylglycerol (n-C16_1) [chloroplast] + 0.00052434 Sulfoquinovosyldiacylglycerol (n-C18_0) [chloroplast] + 0.0030684 Sulfoquinovosyldiacylglycerol (n-C18_1) [chloroplast] + 0.0030684 Sulfoquinovosyldiacylglycerol (n-C18_1) [chloroplast] + 0.0081564 Sulfoquinovosyldiacylglycerol (n-C18_2) [chloroplast] + 0.00025246 Sulfoquinovosyldiacylglycerol (n-C18_3) [chloroplast] + 0.00034956 Sulfoquinovosyldiacylglycerol (n-C18_3) [chloroplast] + 1e-06 Sulfoquinovosyldiacylglycerol (n-C18_4) [chloroplast] + 9.8267e-05 Succinyl-CoA [chloroplast] + 5.353e-05 di-trans,poly-cis-Undecaprenyl diphosphate [chloroplast] + 0.003008 Zinc cation [chloroplast] => 39.21 H+ [chloroplast] + 39.21 ADP [chloroplast] + 39.2062 Orthophosphate [chloroplast] + 0.63107 Diphosphate [chloroplast] + Biomass [chloroplast] | several | - | - | -
Mixotrophic Biomass Growth | 33.7899 H2O [chloroplast] + 38.5262 ATP [chloroplast] + 0.0017867 NAD+ [chloroplast] + 0.00022333 5,6,7,8-Tetrahydrofolate [chloroplast] + 0.01136 Ammonia [chloroplast] + 0.003787 Sulfate [chloroplast] + 0.27871 L-Glutamate [chloroplast] + 0.39075 L-Alanine [chloroplast] + 0.25602 L-Glutamine [chloroplast] + 0.23149 L-Aspartate [chloroplast] + 0.23195 L-Arginine [chloroplast] + 0.26713 L-Serine [chloroplast] + 0.045834 L-Cysteine [chloroplast] + 0.33982 Glycine [chloroplast] + 0.085649 L-Histidine [chloroplast] + 0.25278 L-Threonine [chloroplast] + 0.28889 L-Isoleucine [chloroplast] + 0.52501 L-Leucine [chloroplast] + 0.1926 L-Lysine [chloroplast] + 0.18473 L-Phenylalanine [chloroplast] + 0.071297 L-Tryptophan [chloroplast] + 0.13426 L-Tyrosine [chloroplast] + 0.31019 L-Valine [chloroplast] + 0.18658 L-Asparagine [chloroplast] + 0.090279 L-Methionine [chloroplast] + 0.23611 L-Proline [chloroplast] + 0.003787 Sodium [chloroplast] + 4.4667e-05 NADH [chloroplast] + 0.00011167 NADP+ [chloroplast] + 0.000335 NADPH [chloroplast] + 0.13259 GTP [chloroplast] + 0.000279 Acetyl-CoA [chloroplast] + 3.1267e-05 Malonyl-CoA [chloroplast] + 0.0001675 CoA [chloroplast] + 0.00022333 Riboflavin [chloroplast] + 0.000223 Chorismate [chloroplast] + 0.000223 S-Adenosyl-L-methionine [chloroplast] + 0.000223 Cobamide coenzyme [chloroplast] + 0.03327 Putrescine [chloroplast] + 0.000223 10-Formyltetrahydrofolate [chloroplast] + 0.0034222 beta-Carotene [chloroplast] + 0.0029056 Zeaxanthin [chloroplast] + 0.0025182 Echinenone [chloroplast] + 0.004512 Calcium cation [chloroplast] + 0.021191 Chlorophyll a [chloroplast] + 0.0030293 Cobalt ion [chloroplast] + 0.1241 CTP [chloroplast] + 0.13735 UTP [chloroplast] + 0.003008 Copper [chloroplast] + 0.024022 dCTP [chloroplast] + 0.020767 Digalactosyl-diacylglycerol(n-C16) [chloroplast] + 0.030329 1,2-Diacyl-3-beta-D-galactosyl-sn-glycerol (n-C16) [chloroplast] + 0.0015338 Digalactosyl-diacylglycerol(n-C16_1) [chloroplast] + 0.0017653 1,2-Diacyl-3-beta-D-galactosyl-sn-glycerol (n-C16_1) [chloroplast] + 0.0003552 Digalactosyl-diacylglycerol(n-C18_0) [chloroplast] + 7.8137e-05 1,2-Diacyl-3-beta-D-galactosyl-sn-glycerol (n-C18_0) [chloroplast] + 0.00046418 Digalactosyl-diacylglycerol(n-C18_1) [chloroplast] + 0.00072349 1,2-Diacyl-3-beta-D-galactosyl-sn-glycerol (n-C18_1) [chloroplast] + 0.00046418 Digalactosyl-diacylglycerol(n-C18_1) [chloroplast] + 0.00072349 1,2-Diacyl-3-beta-D-galactosyl-sn-glycerol (n-C18_1) [chloroplast] + 0.0053017 Digalactosyl-diacylglycerol(n-C18_2) [chloroplast] + 0.0096572 1,2-Diacyl-3-beta-D-galactosyl-sn-glycerol (n-C18_2) [chloroplast] + 0.011532 Digalactosyl-diacylglycerol(n-C18_3) [chloroplast] + 0.014397 1,2-Diacyl-3-beta-D-galactosyl-sn-glycerol (n-C18_3) [chloroplast] + 0.00015136 Digalactosyl-diacylglycerol(n-C18_3) [chloroplast] + 7.2349e-05 1,2-Diacyl-3-beta-D-galactosyl-sn-glycerol (n-C18_3) [chloroplast] + 0.00062563 Digalactosyl-diacylglycerol(n-C18_4) [chloroplast] + 0.00043409 1,2-Diacyl-3-beta-D-galactosyl-sn-glycerol (n-C18_4) [chloroplast] + 0.0016444 Phylloquinone [chloroplast] + 0.000223 5-Methyltetrahydrofolate [chloroplast] + 0.00026324 alpha-Tocopherol [chloroplast] + 1.4478e-05 beta-Tocopherol [chloroplast] + 0.026311 dATP [chloroplast] + 0.024092 dGTP [chloroplast] + 0.00022376 delta-Tocopherol [chloroplast] + 0.026402 dTTP [chloroplast] + 0.025228 Peptidogl [periplasm] + 0.0002233 FAD [chloroplast] + 0.006816 Fe2+ [chloroplast] + 0.006816 Fe3+ [chloroplast] + 0.0016142 gamma-Carotene [chloroplast] + 0.000223 Glutathione [chloroplast] + 1.4478e-05 gamma-Tocopherol [chloroplast] + 0.000223 Heme A [chloroplast] + 0.000223 Heme O [chloroplast] + 0.1692 Potassium cation [chloroplast] + 0.025228 Lipid A disaccharide [chloroplast] + 0.0075733 Magnesium cation [chloroplast] + 0.0002233 5,10-Methylenetetrahydrofolate [chloroplast] + 0.003029 Manganese [chloroplast] + 0.0030293 Molybdate [chloroplast] + 0.0079965 Phosphatidylglycerol (dihexadecanoyl, n-C16_0) [chloroplast] + 0.00013632 Phosphatidylglycerol (dihexadec-9-enoyl, n-C16_1) [chloroplast] + 0.00027416 Phosphatidylglycerol (dioctadecanoyl, n-C18_0) [chloroplast] + 0.00051025 Phosphatidylglycerol (dioctadec-9-enoyl, n-C18_1) [chloroplast] + 0.00051025 Phosphatidylglycerol (dioctadec-enoyl, n-C18_1) [chloroplast] + 0.0051823 Phosphatidylglycerol (dioctadec-9-12-dienoyl, n-C18_2) [chloroplast] + 1e-06 Phosphatidylglycerol (dioctadec-6-9-12-trienoyl, n-C18_3) [chloroplast] + 0.0012947 Phosphatidylglycerol (dioctadec-9-12-15-trienoyl, n-C18_3) [chloroplast] + 1e-06 Phosphatidylglycerol (dioctadec-6-9-12-15-tetraenoyl, n-C18_4) [chloroplast] + 0.00022333 Heme [chloroplast] + 0.0067443 Spermidine [chloroplast] + 0.023887 Sulfoquinovosyldiacylglycerol (n-C16_0) [chloroplast] + 0.0027596 Sulfoquinovosyldiacylglycerol (n-C16_1) [chloroplast] + 0.00052434 Sulfoquinovosyldiacylglycerol (n-C18_0) [chloroplast] + 0.0030684 Sulfoquinovosyldiacylglycerol (n-C18_1) [chloroplast] + 0.0030684 Sulfoquinovosyldiacylglycerol (n-C18_1) [chloroplast] + 0.0081564 Sulfoquinovosyldiacylglycerol (n-C18_2) [chloroplast] + 0.00025246 Sulfoquinovosyldiacylglycerol (n-C18_3) [chloroplast] + 0.00034956 Sulfoquinovosyldiacylglycerol (n-C18_3) [chloroplast] + 1e-06 Sulfoquinovosyldiacylglycerol (n-C18_4) [chloroplast] + 9.8267e-05 Succinyl-CoA [chloroplast] + 5.353e-05 di-trans,poly-cis-Undecaprenyl diphosphate [chloroplast] + 0.003008 Zinc cation [chloroplast] => 38.39 H+ [chloroplast] + 38.39 ADP [chloroplast] + 38.3862 Orthophosphate [chloroplast] + 0.63107 Diphosphate [chloroplast] + Biomass [chloroplast] | several | - | - | -
ornithine transacetylase | L-Glutamate + N-Acetylornithine <=> L-Ornithine + N-Acetyl-L-glutamate | chloroplast | 2.3.1.35 | sll1883 | -
N-acyl-L-amino acid amidohydrolase | H2O + N-Acetylornithine <=> Acetate + L-Ornithine | chloroplast | 3.5.1.- | sll0100 or slr1653 | -
aldehyde dehydrogenase (acetaldehyde, NAD) | H2O + NAD+ + Acetaldehyde <=> 2 H+ + Acetate + NADH | chloroplast | 1.2.1.3 | slr0091 | -
L-proline oxidoreductase (2-oxoglutarate;hydroxylating) | O2 + 2-Oxoglutarate + L-Proline => CO2 + Succinate + Hydroxyproline | chloroplast | 1.14.11.2 | sll0428 or sll0191 | -
2-succinyl-5-enolpyruvyl-6-hydroxy-3-cyclohexene-1-carboxylate synthase | H+ + 2-Oxoglutarate + Isochorismate => CO2 + 2-Succinyl-5-enolpyruvyl-6-hydroxy-3-cyclohexene-1-carboxylate | chloroplast | 5.4.4.2 | sll0603 | -
4a-hydroxytetrahydrobiopterin dehydratase | 4a-Hydroxytetrahydrobiopterin <=> H2O + Dihydrobiopterin | chloroplast | 4.2.1.96 | ssl2296 | -
D-alanyl-D-alanine carboxypeptidase | 2 H2O + Undecaprenyl-diphospho-N-acetylmuramoyl-(N-acetylglucosamine)-L-alanyl-D-glutamyl-meso-2,6-diaminopimeloyl-D-alanyl-D-alanine => 2 D-Alanine + 2 Crosslinked peptideglycan | chloroplast | 3.4.16.4 | sll0777 and slr0646 and slr0804 and slr1924 and sll1833 and slr0488 and slr1534 | -
deoxyadenylate kinase | ATP + dAMP <=> ADP + dADP | chloroplast | 2.7.4.3 | sll1059 or sll1815 | -
phosphomethylpyrimidine synthase | S-Adenosyl-L-methionine + Aminoimidazole ribotide => H+ + L-Methionine + 4-Amino-2-methyl-5-phosphomethylpyrimidine + CO + 5''-Deoxyadenosine + Formate | chloroplast | 4.1.99.17 | slr0118 | -
4-amino-5-hydroxymethyl-2-methylpyrimidine 5-phosphotransferase (ATP) | ATP + 4-Amino-2-methyl-5-phosphomethylpyrimidine => H+ + ADP + 2-Methyl-4-amino-5-hydroxymethylpyrimidine diphosphate | chloroplast | - | - | -
5-deoxyadenosine nucleosidase | H2O + 5''-Deoxyadenosine => Adenine + 5-Deoxy-D-ribose | chloroplast | - | - | -
GAR transformylase (ATP) | ATP + Formate + 5''-Phosphoribosylglycinamide => H+ + ADP + Orthophosphate + 5''-Phosphoribosyl-N-formylglycinamide | chloroplast | 2.1.2.2 | slr0861 | -
phosphomethylpyrimidine synthase | 2 H+ + Aminoimidazole ribotide => Orthophosphate + 4-Amino-5-hydroxymethyl-2-methylpyrimidine + Glycolaldehyde | chloroplast | 4.1.99.17 | slr0118 | -
phosphoribosylaminoimidazole carboxylase | H2O + ATP + CO2 + Aminoimidazole ribotide <=> 2 H+ + ADP + Orthophosphate + 5-Carboxyamino-1-(5-phospho-D-ribosyl)imidazole | chloroplast | 6.3.4.18 | sll0578 | -
phosphoribosylaminoimidazole carboxymutase | 5-Carboxyamino-1-(5-phospho-D-ribosyl)imidazole <=> 1-(5-Phospho-D-ribosyl)-5-amino-4-imidazolecarboxylate | chloroplast | 5.4.99.18 | sll0901 | -
alcohol dehydrogenase (glycerol,NADP) | H+ + NADPH + D-Glyceraldehyde => NADP+ + Glycerol | chloroplast | 1.1.1.2 | slr0942 | -
alcohol dehydrogenase (ethanol, NADP) | H+ + NADPH + Acetaldehyde => NADP+ + Ethanol | chloroplast | 1.1.1.2 | slr0942 | -
ammonium dissociation | Ammonia <=> H+ + Ammonia | chloroplast | - | - | -
amylose synthase | ADP-glucose => H+ + ADP + Amylose | chloroplast | 2.4.1.21 | sll0945 or sll1393 | -
anthranilate synthase (NH3) | Chorismate + Ammonia => H2O + Pyruvate + Anthranilate | chloroplast | 4.1.3.27 | slr0055 and slr0738 | -
L-alanine dehydrogenase | 2 H+ + Pyruvate + NADH + Ammonia => H2O + NAD+ + L-Alanine | chloroplast | 1.4.1.1 | sll1682 | -
serine-glyoxilate aminotransferase(2) | L-Alanine + Glyoxylate <=> Pyruvate + Glycine | chloroplast | 2.6.1.45 | sll1559 | -
Glycine Cleavage System | H+ + Glycine + Lipoylprotein => CO2 + S-Aminomethyldihydrolipoylprotein | chloroplast | 1.4.4.2 | slr0293 and slr0879 | -
Glycine Cleavage System | 5,6,7,8-Tetrahydrofolate + S-Aminomethyldihydrolipoylprotein => Ammonia + 5,10-Methylenetetrahydrofolate + Dihydrolipolprotein | chloroplast | 2.1.2.10 | sll0171 | -
Glycine Cleavage System | NAD+ + Dihydrolipolprotein <=> H+ + NADH + Lipoylprotein | chloroplast | 2.1.2.10 | sll0171 | -
methylenetetrahydrofolate reductase (NADPH) | 2 H+ + NADPH + 5,10-Methylenetetrahydrofolate => NADP+ + 5-Methyltetrahydrofolate | chloroplast | 1.5.1.20 | slr2141 | -
methylenetetrahydrofolate---tRNA-(uracil54-C5)-methyltransferase (FADH2-oxidizing) | 5,10-Methylenetetrahydrofolate + FADH2 + tRNA containing uridine at position 54 <=> 5,6,7,8-Tetrahydrofolate + FAD + tRNA containing ribothymidine at position 54 | chloroplast | 2.1.1.74 | sll0204 | -
thymidylate synthase (NADPH) | H+ + NADPH + 5,10-Methylenetetrahydrofolate + dUMP => 5,6,7,8-Tetrahydrofolate + NADP+ + dTMP | chloroplast | 2.1.1.148 | sll1635 | -
glycine oxidase | H2O + O2 + Glycine => H+ + Ammonia + Hydrogen peroxide + Glyoxylate | chloroplast | 1.4.3.19 | slr0633 | -
glycine oxidoreductase (NADH) | 2 H+ + NADH + Ammonia + Glyoxylate => H2O + NAD+ + Glycine | chloroplast | 1.4.1.1 | sll1682 | -
methylmalate synthase | H2O + Pyruvate + Acetyl-CoA => H+ + CoA + (R)-2-Methylmalate | chloroplast | 2.3.3.13 | sll1564 or slr0186 | -
sulfurtransferase (mercaptopyruvate) | Mercaptopyruvate + Hydrogen cyanide <=> H+ + Pyruvate + Thiocyanate | chloroplast | 2.8.1.1, 2.8.1.2 | slr1184 | -
Pyruvate-ferredoxin oxidoreductase | Pyruvate + CoA + 2 Oxidized ferredoxin => H+ + CO2 + Acetyl-CoA + 2 Reduced ferredoxin | chloroplast | 1.2.7.1 | sll0741 | -
acetyl-CoA carboxylase, reversible reaction | ATP + Acetyl-CoA + HCO3 <=> H+ + ADP + Orthophosphate + Malonyl-CoA | chloroplast | 6.4.1.2 | sll0053 and sll0336 and sll0728 and slr0435 | -
Acetyl-CoA ACP transacylase | Acyl-carrier protein + Acetyl-CoA <=> CoA + Acetyl-[acyl-carrier protein] | chloroplast | 2.3.1.41 | slr1511 | -
acetyl-putrecine synthase | Acetyl-CoA + Putrescine => H+ + CoA + N-Acetylputrescine | chloroplast | 2.3.1.57 | sll7050 | -
B-ketotiolase | 2 Acetyl-CoA => Acetoacetyl-CoA + CoA | chloroplast | 2.3.1.9 | slr1993 | -
acetoacetyl CoA reductase | H+ + NADPH + Acetoacetyl-CoA => NADP+ + (R)-3-Hydroxybutanoyl-CoA | chloroplast | 1.1.1.36 | slr1994 | -
ferredoxin thioredoxin reductase | 2 H+ + 2 Reduced ferredoxin + Thioredoxin disulfide => 2 Oxidized ferredoxin + Thioredoxin | chloroplast | 1.18.-.- | sll0554 and ssr0330 | -
phycocyanobilin oxidoreductase (ferredoxin) | H+ + Biliverdin + Reduced ferredoxin <=> Oxidized ferredoxin + (3Z)-Phycocyanobilin | chloroplast | 1.3.7.5 | slr0116 | -
2C-methyl-D-erythritol 2,4 cyclodiphosphate dehydratase (FRDX) | H+ + 2 Reduced ferredoxin + 2-C-Methyl-D-erythritol 2,4-cyclodiphosphate => H2O + 1-Hydroxy-2-methyl-2-butenyl 4-diphosphate + 2 Oxidized ferredoxin | chloroplast | 1.17.7.1 | slr2136 | -
ferredoxin-nitrate reductase | 2 H+ + 2 Reduced ferredoxin + Nitrate => H2O + Nitrite + 2 Oxidized ferredoxin | chloroplast | 1.7.7.2 | sll1454 | -
Ferredoxin-Nitrite Reductase | 7 H+ + Nitrite + 6 Reduced ferredoxin => 2 H2O + Ammonia + 6 Oxidized ferredoxin | chloroplast | 1.7.7.1 | slr0898 | -
protochlorophyllide reductase iron-sulfur ATP-binding protein | 2 H2O + 2 ATP + Protochlorophyllide + Reduced ferredoxin => H+ + 2 ADP + 2 Orthophosphate + Chlorophyllide + Oxidized ferredoxin | chloroplast | 1.3.7.7 | slr0749 and slr0750 and slr0772 | -
ferredoxin-sulfite reductase | 8 H+ + 6 Reduced ferredoxin + Sulfite => 3 H2O + Hydrogen sulfide + 6 Oxidized ferredoxin | chloroplast | 1.8.7.1 | slr0963 | -
O-Acetyl-L-homoserine acetate-lyase (adding methanethiol) | Hydrogen sulfide + O-Acetyl-L-homoserine => H+ + Acetate + L-Homocysteine | chloroplast | 2.5.1.49 | - | -
sulfurtransferase (thiosulfate) | Cyanide ion + Thiosulfate <=> Thiocyanate + Sulfite | chloroplast | 2.8.1.1, 2.8.1.2 | slr1184 | -
L-Arginine deiminase | H2O + L-Arginine => H+ + Ammonia + L-Citrulline | chloroplast | 3.5.3.6 | sll1336 | -
arsanate reductase | Arsenate ion + Glutaredoxin <=> 2 H+ + Arsenite + Glutaredoxin disulfide | chloroplast | 1.20.4.1 | sll5104 and slr0946 | -
aspartyl-tRNA(Asn) amidotransferase | H2O + ATP + L-Glutamine + L-Aspartyl-tRNA(Asn) => H+ + ADP + Orthophosphate + L-Glutamate + L-Asparaginyl-tRNA(Asn) | chloroplast | 6.3.5.7 | sll1435 and slr0033 and slr0877 | -
ATP adenylyltransferase | 2 ADP <=> Orthophosphate + P1,P4-Bis(5''-adenosyl)tetraphosphate | chloroplast | 2.7.7.53 | sll0509 | -
b-carotene hydroxylase | H+ + O2 + NADH + beta-Carotene => H2O + NAD+ + beta-Cryptoxanthin | chloroplast | 1.14.13.- | sll1468 | -
b-carotene hydroxylase (zeaxanthin) | H+ + O2 + NADH + beta-Cryptoxanthin => H2O + NAD+ + Zeaxanthin | chloroplast | 1.14.13.- | sll1468 | -
cytochrome b6/f complex periplasm | Plastosemiquinone located at the stromal side of the Cytochrome-b6/f complex => Plastoquinone-9 | cytosolicMembrane | 1.10.99.1 | sll1796 and sll1317 and slr0342 and sll1182 and sll1316 and slr1185 and slr0343 and sll0199 and smr0010 and ssl3803 and smr0003 and sml0004 and sll1578 and sll1577 and sll1579 and sll1580 and ssl3093 and slr1878 and sll1471 and slr2051 and slr2067 and slr1986 and ssr3383 and sll0928 and slr0335 and slr1459 | -
cytochrome b6/f complex | Plastosemiquinone located at the stromal side of the Cytochrome-b6/f complex => Plastoquinone-9 | thylakoidMembrane | 1.10.99.1 | sll1796 and sll1317 and slr0342 and sll1182 and sll1316 and slr1185 and slr0343 and sll0199 and smr0010 and ssl3803 and smr0003 and sml0004 and sll1578 and sll1577 and sll1579 and sll1580 and ssl3093 and slr1878 and sll1471 and slr2051 and slr2067 and slr1986 and ssr3383 and sll0928 and slr0335 and slr1459 | -
chorismate mutase | Chorismate => Prephenate | chloroplast | 5.4.99.5 | sll0109 | -
chorismate pyruvate-lyase (4-hydroxybenzoate-forming) | Chorismate => Pyruvate + 4-Hydroxybenzoate | chloroplast | 4.1.3.40 | sll1797 | -
H2CO3 dissociation | H+ + HCO3 <=> Carbonic acid | carboxysome | - | - | -
HCO3 equilibration reaction | CO2 + H2O <=> Carbonic acid | carboxysome | 4.2.1.1 | slr0051 or slr1347 | -
L-cysteinylglycine dipeptidase | H2O + Cys-Gly => L-Cysteine + Glycine | chloroplast | 3.4.11.1, 3.4.11.2, 3.4.11.23 | sll1343 and sll2001 and slr0918 and slr0786 and sll0555 | -
phosphopantothenate-cysteine ligase (ATP) | ATP + L-Cysteine + D-4''-Phosphopantothenate => H+ + Adenosine 5-phosphate + Diphosphate + (R)-4''-Phosphopantothenoyl-L-cysteine | chloroplast | 6.3.2.5 | sll0250 | -
AMP deaminase | H2O + Adenosine 5-phosphate => IMP + Ammonia | chloroplast | 3.5.4.6 | sll0063 | -
thiazole phosphate synthesis | ATP + L-Cysteine + L-Tyrosine + NADPH + S-Adenosyl-L-methionine + 1-Deoxy-D-xylulose 5-phosphate => 2 H2O + H+ + CO2 + Adenosine 5-phosphate + L-Alanine + L-Methionine + NADP+ + Diphosphate + 5''-Deoxyadenosine + 4-Cresol + 4-Methyl-5-(2-phosphoethyl)thiazole | chloroplast | - | ssr0102 and slr0633 | -
cob(II)yrinic acid a,c-diamide reductase (FMN) | 2 Cob(II)yrinate a,c diamide + Reduced FMN <=> 2 H+ + oxidized FMN + 2 Cob(I)yrinate a,c diamide | chloroplast | 1.16.8.1 | slr0001 | -
acid phosphatase (FMN) | H2O + oxidized FMN => Orthophosphate + Riboflavin | chloroplast | 3.1.3.2 | sll1108 | -
FMNH2 oxidoreductase (FMN) | NADP+ + Reduced FMN <=> H+ + NADPH + oxidized FMN | chloroplast | 1.5.1.38 | slr0945 | -
2'-Deoxyadenosine 5'-monophosphate phosphohydrolase | H2O + dAMP <=> Orthophosphate + Deoxyadenosine | chloroplast | 3.1.3.5 | sll1108 or sll1459 | -
dethiobiotin synthase | ATP + CO2 + 7,8-Diaminononanoate => 3 H+ + ADP + Orthophosphate + Dethiobiotin | chloroplast | 6.3.3.3 | slr0523 | -
delta-9 desaturase | H+ + O2 + NADPH + Octadecanoyl-[acyl-carrier protein] => 2 H2O + NADP+ + Oleoyl-[acyl-carrier protein] | chloroplast | 1.14.19.1 | sll0541 | -